filtered-Reactions.tbl (DriesClose/Validation-PaRMMoSaHN): iso-bile acids biosynthesis I
Organism: an organism or community that the file does not name
8 reactions and 2 genes.

1. 3alpha-Hydroxy-5beta-cholanate:NAD+ oxidoreductase (rxn02890_c0), EC 1.1.1.52
   NAD + Lithocholate <-> H+ + NADH + 3-Oxo-5beta-cholanate  (cytosol)
   Genes: MAHDIM_05655
   KEGG R04139; MetaNetX MNXR108682

2. 3beta-hydroxycholanate 3-dehydrogenase (NAD+) forming isoLCA (rxn41954_c0), EC 1.1.1.357
   NAD + Isolithocholate <-> H+ + NADH + 3-Oxo-5beta-cholanate  (cytosol)
   Genes: MAHDIM_04720

3. 3,7,12-trioxo-5beta-cholanate dehydrogenase (rxn21854_c0), EC 1.1.1.52
   NAD + Cholate <-> H+ + NADH + (5beta,7alpha,12alpha)-7,12-dihydroxy-3-oxocholan-24-oate  (cytosol)
   Genes: MAHDIM_05655

4. 3beta-hydroxysteroid dehydrogenase (rxn21855_c0), EC 1.1.1.391
   H+ + NADH + (5beta,7alpha,12alpha)-7,12-dihydroxy-3-oxocholan-24-oate <-> NAD + (3beta,5beta,7alpha,12alpha)-3,7,12-trihydroxycholan-24-oate  (cytosol)
   Genes: MAHDIM_04720

5. 3beta-hydroxycholanate 3-dehydrogenase (NAD+) forming isoDCA (rxn42927_c0), EC 1.1.1.357
   NAD + 3beta,12alpha-dihydroxy-5beta-cholan-24-oate <-> H+ + NADH + (5beta,12alpha)-12-hydroxy-3-oxocholan-24-oate  (cytosol)
   Genes: MAHDIM_04720

6. 3alpha-hydroxycholanate dehydrogenase (NAD+) utilizing DCA (rxn45097_c0)
   NAD + Deoxycholate <-> H+ + NADH + (5beta,12alpha)-12-hydroxy-3-oxocholan-24-oate  (cytosol)
   Genes: MAHDIM_05655

7. 3-alpha hydroxysteroid dehydrogenase, NAD+ dependent (rxn90075_c0), EC 1.1.1.52
   NAD [cytosol] + Cholate [extracellular space] <-> H+ [cytosol] + NADH [cytosol] + (5beta,7alpha,12alpha)-7,12-dihydroxy-3-oxocholan-24-oate [extracellular space]
   Genes: MAHDIM_05655

8. 3-beta hydroxysteroid dehydrogenase, NAD+ dependent (rxn90076_c0), EC 1.1.1.391
   H+ [cytosol] + NADH [cytosol] + (5beta,7alpha,12alpha)-7,12-dihydroxy-3-oxocholan-24-oate [extracellular space] <-> NAD [cytosol] + (3beta,5beta,7alpha,12alpha)-3,7,12-trihydroxycholan-24-oate [extracellular space]
   Genes: MAHDIM_04720

Genes: MAHDIM_05655, MAHDIM_04720